The Consensus Genome-Scale Metabolic Model of Yeast (hongzhonglu/digital_cell_course): Transport [c, e]
Organism: Saccharomyces cerevisiae S288C
188 reactions and 78 genes.

- (R,R)-2,3-butanediol [cytoplasm] <-> (R,R)-2,3-butanediol [extracellular]. (R,R)-butanediol transport, no gene assigned. PMID 10938079.
- 2-methylbutyl acetate [cytoplasm] -> 2-methylbutyl acetate [extracellular]. 2-methylbutyl transport, no gene assigned. PMID 10653746.
- gamma-aminobutyrate [extracellular] + H+ [extracellular] -> gamma-aminobutyrate [cytoplasm] + H+ [cytoplasm]. 4-aminobutyrate transport, encoded by UGA4 [YDL210W] or PUT4 [YOR348C].
- 5-formyltetrahydrofolic acid [extracellular] <-> 5-formyltetrahydrofolic acid [cytoplasm]. 5-formyltetrahydrofolic acid transport, no gene assigned. PMID 8573145.
- ethyl acetate [cytoplasm] -> ethyl acetate [extracellular]. acetic ester transport, no gene assigned. PMID 10653746.
- ammonium [extracellular] <-> ammonium [cytoplasm]. ammonia transport, encoded by ATO3 [YDR384C] or MEP1 [YGR121C] or MEP2 [YNL142W] or MEP3 [YPR138C]. PMID 12966084.
- cytosine [extracellular] + H+ [extracellular] -> cytosine [cytoplasm] + H+ [cytoplasm]. cytosine transport, encoded by FCY2 [YER056C] or FCY21 [YER060W] or FCY22 [YER060W-A] or TPN1 [YGL186C].
- D-fructose [extracellular] -> D-fructose [cytoplasm]. D-fructose transport, encoded by HXT15 [YDL245C] or HXT7 [YDR342C] or HXT6 [YDR343C] or HXT3 [YDR345C] or HXT13 [YEL069C] or HXT10 [YFL011W] or HXT4 [YHR092C] or HXT1 [YHR094C] or HXT5 [YHR096C] or HXT8 [YJL214W] or HXT9 [YJL219W] or HXT16 [YJR158W] or HXT2 [YMR011W] or HXT17 [YNR072W] or HXT11 [YOL156W]. equation curated (Issue #332)
- D-mannose [extracellular] + H+ [extracellular] -> D-mannose [cytoplasm] + H+ [cytoplasm]. D-mannose transport, encoded by HXT15 [YDL245C] or HXT7 [YDR342C] or HXT1 [YHR094C] or HXT6 [YDR343C] or HXT3 [YDR345C] or HXT13 [YEL069C] or HXT10 [YFL011W] or HXT5 [YHR096C] or HXT8 [YJL214W] or HXT9 [YJL219W] or HXT16 [YJR158W] or HXT17 [YNR072W] or HXT11 [YOL156W].
- folate [extracellular] <-> folate [cytoplasm]. folic acid transport, no gene assigned. PMID 15215118.
- D-glucose [extracellular] -> D-glucose [cytoplasm]. glucose transport, encoded by HXT15 [YDL245C] or MPH2 [YDL247W] or HXT7 [YDR342C] or HXT6 [YDR343C] or HXT3 [YDR345C] or STL1 [YDR536W] or HXT13 [YEL069C] or HXT10 [YFL011W] or HXT4 [YHR092C] or HXT1 [YHR094C] or HXT5 [YHR096C] or HXT8 [YJL214W] or HXT9 [YJL219W] or HXT16 [YJR158W] or MPH3 [YJR160C] or GAL2 [YLR081W] or HXT2 [YMR011W] or HXT17 [YNR072W] or HXT11 [YOL156W] or CIN10 [YDR387C]. PMID 10618490.
- glycerol [extracellular] + H+ [extracellular] -> glycerol [cytoplasm] + H+ [cytoplasm]. glycerol transport, encoded by STL1 [YDR536W] or GUP1 [YGL084C] or GUP2 [YPL189W]. PMID 15703210, 21623372.
- H+ [extracellular] + L-glycine [extracellular] <-> H+ [cytoplasm] + L-glycine [cytoplasm]. glycine transport, encoded by AGP1 [YCL025C] or GAP1 [YKR039W] or TAT2 [YOL020W] or PUT4 [YOR348C] or DIP5 [YPL265W]. PMID 9573211.
- H+ [extracellular] + myo-inositol [extracellular] -> H+ [cytoplasm] + myo-inositol [cytoplasm]. inositol transport, encoded by ITR1 [YDR497C] or ITR2 [YOL103W].
- iron(2+) [extracellular] -> iron(2+) [cytoplasm]. iron (II) transport, encoded by FET4 [YMR319C] or FET3 [YMR058W]. PMID 9115232.
- isoamyl acetate [cytoplasm] -> isoamyl acetate [extracellular]. isoamyl acetate transport, no gene assigned. PMID 10653746.
- isobutyl acetate [cytoplasm] -> isobutyl acetate [extracellular]. isobutyl acetate transport, no gene assigned. PMID 10653746.
- H+ [extracellular] + L-alanine [extracellular] <-> H+ [cytoplasm] + L-alanine [cytoplasm]. L-alanine transport, encoded by AGP1 [YCL025C] or GAP1 [YKR039W] or PUT4 [YOR348C] or DIP5 [YPL265W]. PMID 7495881, 9489675.
- H+ [extracellular] + L-arginine [extracellular] <-> H+ [cytoplasm] + L-arginine [cytoplasm]. L-arganine transport, encoded by CAN1 [YEL063C] or GAP1 [YKR039W] or ALP1 [YNL270C].
- H+ [extracellular] + L-asparagine [extracellular] <-> H+ [cytoplasm] + L-asparagine [cytoplasm]. L-asparagine transport, encoded by AGP1 [YCL025C] or GNP1 [YDR508C] or GAP1 [YKR039W] or DIP5 [YPL265W]. PMID 8660458.
- H+ [extracellular] + L-aspartate [extracellular] <-> H+ [cytoplasm] + L-aspartate [cytoplasm]. L-aspartate transport, encoded by AGP3 [YFL055W] or GAP1 [YKR039W] or DIP5 [YPL265W].
- H+ [extracellular] + L-cysteine [extracellular] <-> H+ [cytoplasm] + L-cysteine [cytoplasm]. L-cystine transport, encoded by BAP2 [YBR068C] or TAT1 [YBR069C] or AGP1 [YCL025C] or BAP3 [YDR046C] or GNP1 [YDR508C] or GAP1 [YKR039W] or TAT2 [YOL020W]. PMID 9573211.
- H+ [extracellular] + L-glutamate [extracellular] <-> H+ [cytoplasm] + L-glutamate [cytoplasm]. L-glutamate transport, encoded by AGP1 [YCL025C] or AGP3 [YFL055W] or GAP1 [YKR039W] or DIP5 [YPL265W].
- H+ [extracellular] + L-glutamine [extracellular] <-> H+ [cytoplasm] + L-glutamine [cytoplasm]. L-glutamine transport, encoded by AGP1 [YCL025C] or GNP1 [YDR508C] or GAP1 [YKR039W] or DIP5 [YPL265W].
- H+ [extracellular] + L-histidine [extracellular] <-> H+ [cytoplasm] + L-histidine [cytoplasm]. L-histidine transport, encoded by TAT1 [YBR069C] or HIP1 [YGR191W] or GAP1 [YKR039W].
- H+ [extracellular] + L-isoleucine [extracellular] <-> H+ [cytoplasm] + L-isoleucine [cytoplasm]. L-isoleucine transport, encoded by BAP2 [YBR068C] or TAT1 [YBR069C] or AGP1 [YCL025C] or BAP3 [YDR046C] or GAP1 [YKR039W].
- H+ [extracellular] + L-leucine [extracellular] <-> H+ [cytoplasm] + L-leucine [cytoplasm]. L-leucine transport, encoded by BAP2 [YBR068C] or TAT1 [YBR069C] or AGP1 [YCL025C] or BAP3 [YDR046C] or GNP1 [YDR508C] or GAP1 [YKR039W].
- H+ [extracellular] + L-lysine [extracellular] <-> H+ [cytoplasm] + L-lysine [cytoplasm]. L-lysine transport, encoded by GAP1 [YKR039W] or LYP1 [YNL268W].
- H+ [extracellular] + L-methionine [extracellular] <-> H+ [cytoplasm] + L-methionine [cytoplasm]. L-methionine transport, encoded by BAP2 [YBR068C] or AGP1 [YCL025C] or BAP3 [YDR046C] or GNP1 [YDR508C] or MUP1 [YGR055W] or MUP3 [YHL036W] or GAP1 [YKR039W].
- H+ [extracellular] + L-phenylalanine [extracellular] <-> H+ [cytoplasm] + L-phenylalanine [cytoplasm]. L-phenylalanine transport, encoded by BAP2 [YBR068C] or AGP1 [YCL025C] or BAP3 [YDR046C] or GAP1 [YKR039W] or TAT2 [YOL020W].
- H+ [extracellular] + L-proline [extracellular] <-> H+ [cytoplasm] + L-proline [cytoplasm]. L-proline transport, encoded by GAP1 [YKR039W] or PUT4 [YOR348C].
- H+ [extracellular] + L-serine [extracellular] <-> H+ [cytoplasm] + L-serine [cytoplasm]. L-serine transport, encoded by AGP1 [YCL025C] or GNP1 [YDR508C] or AGP3 [YFL055W] or GAP1 [YKR039W] or DIP5 [YPL265W] or TMS1 [YDR105C].
- H+ [extracellular] + L-threonine [extracellular] <-> H+ [cytoplasm] + L-threonine [cytoplasm]. L-threonine transport, encoded by AGP1 [YCL025C] or GNP1 [YDR508C] or GAP1 [YKR039W]. PMID 9489675.
- H+ [extracellular] + L-tryptophan [extracellular] <-> H+ [cytoplasm] + L-tryptophan [cytoplasm]. L-tryptophan transport, encoded by BAP2 [YBR068C] or TAT1 [YBR069C] or BAP3 [YDR046C] or GAP1 [YKR039W] or TAT2 [YOL020W]. PMID 9573211.
- H+ [extracellular] + L-tyrosine [extracellular] <-> H+ [cytoplasm] + L-tyrosine [cytoplasm]. L-tyrosine transport, encoded by BAP2 [YBR068C] or TAT1 [YBR069C] or AGP1 [YCL025C] or BAP3 [YDR046C] or GAP1 [YKR039W] or TAT2 [YOL020W].
- H+ [extracellular] + L-valine [extracellular] <-> H+ [cytoplasm] + L-valine [cytoplasm]. L-valine transport, encoded by BAP2 [YBR068C] or TAT1 [YBR069C] or AGP1 [YCL025C] or BAP3 [YDR046C] or GAP1 [YKR039W].
- H+ [extracellular] + ornithine [extracellular] <-> H+ [cytoplasm] + ornithine [cytoplasm]. orntithine transport, encoded by GAP1 [YKR039W].
- phenethyl acetate [cytoplasm] -> phenethyl acetate [extracellular]. phenethyl acetate transport, no gene assigned. PMID 10653746.
- H+ [extracellular] + phosphate [extracellular] <-> H+ [cytoplasm] + phosphate [cytoplasm]. phosphate transport, encoded by PHO89 [YBR296C] or PHO87 [YCR037C] or PHO90 [YJL198W] or PHO84 [YML123C] or PHO91 [YNR013C].
- H+ [extracellular] + potassium [extracellular] <-> H+ [cytoplasm] + potassium [cytoplasm]. potassium transport, encoded by NHX1 [YDR456W] or TRK1 [YJL129C]. PMID 3043197.
- H+ [extracellular] + pyridoxine [extracellular] <-> H+ [cytoplasm] + pyridoxine [cytoplasm]. pyridoxine symport, encoded by TPN1 [YGL186C]. PMID 12649274.
- H+ [extracellular] + sodium [cytoplasm] <-> H+ [cytoplasm] + sodium [extracellular]. sodium proton antiporter, encoded by NHX1 [YDR456W] or NHA1 [YLR138W].
- H+ [cytoplasm] + spermidine [extracellular] <-> H+ [extracellular] + spermidine [cytoplasm]. spermidine transport, encoded by AGP2 [YBR132C] or DUR3 [YHL016C] or GAP1 [YKR039W] or TPO1 [YLL028W] or TPO4 [YOR273C] or SAM3 [YPL274W]. PMID 17218313, 9920864.
- sulphate [extracellular] -> sulphate [cytoplasm]. sulfate uniport, encoded by SUL1 [YBR294W] or SUL2 [YLR092W].
- taurine [cytoplasm] <-> taurine [extracellular]. taurine transport, no gene assigned. PMID 8293962.
- H2O [extracellular] <-> H2O [cytoplasm]. water diffusion, encoded by AQY2 [YLL052C] or AQY1 [YPR192W]. PMID 9765289.
- 2-isopropylmalate [cytoplasm] <-> 2-isopropylmalate [extracellular]. 2-isopropylmalate transport, no gene assigned.
- 2-methylbutanol [cytoplasm] <-> 2-methylbutanol [extracellular]. 2-methyl-1-butanol transport, no gene assigned.
- 2-methylbutanal [cytoplasm] <-> 2-methylbutanal [extracellular]. 2-methylbutanal transport, no gene assigned.
- isobutyraldehyde [cytoplasm] <-> isobutyraldehyde [extracellular]. 2-methylpropanal transport, no gene assigned.
- 2-phenylethanol [extracellular] <-> 2-phenylethanol [cytoplasm]. 2-phenylethanol transport, no gene assigned.
- (S)-3-methyl-2-oxopentanoate [extracellular] <-> (S)-3-methyl-2-oxopentanoate [cytoplasm]. 3-methyl-oxopentanoate trasport, no gene assigned.
- 3-methylbutanal [cytoplasm] <-> 3-methylbutanal [extracellular]. 3-methylbutanal transport, no gene assigned. MetaNetX ID curated (PR #220)
- 4-aminobenzoate [cytoplasm] <-> 4-aminobenzoate [extracellular]. 4-aminobenzoate transport, no gene assigned.
- 7,8-diaminononanoate [extracellular] <-> 7,8-diaminononanoate [cytoplasm]. 7,8-diaminononanoate transport, no gene assigned.
- acetaldehyde [extracellular] <-> acetaldehyde [cytoplasm]. acetaldehyde transport, no gene assigned.
- citrate [extracellular] <-> citrate [cytoplasm]. citrate transport, no gene assigned.
- CO2 [cytoplasm] <-> CO2 [extracellular]. CO2 transport, no gene assigned.
- alpha-D-glucosamine 6-phosphate [extracellular] <-> alpha-D-glucosamine 6-phosphate [cytoplasm]. D-glucosamine 6-phosphate uniport, no gene assigned.
- 2'-deoxyadenosine [extracellular] -> 2'-deoxyadenosine [cytoplasm]. deoxyadenosine transport, no gene assigned.
- deoxycytidine [extracellular] -> deoxycytidine [cytoplasm]. deoxycytidine transport, no gene assigned.
- 2'-deoxyguanosine [extracellular] -> 2'-deoxyguanosine [cytoplasm]. deoxyguanosine transport, no gene assigned.
- 2'-deoxyinosine [extracellular] -> 2'-deoxyinosine [cytoplasm]. deoxyinosine transport, no gene assigned.
- dTTP [extracellular] <-> dTTP [cytoplasm]. dTTP uniport, no gene assigned.
- ethanol [cytoplasm] <-> ethanol [extracellular]. ethanol transport, no gene assigned.
- myristate [extracellular] <-> myristate [cytoplasm]. myristate (n-C14:0) transport, no gene assigned.
- fumarate [extracellular] <-> fumarate [cytoplasm]. formate transport, no gene assigned.
- glycolaldehyde [extracellular] <-> glycolaldehyde [cytoplasm]. glycoaldehyde transport, no gene assigned.
- guanosine [extracellular] -> guanosine [cytoplasm]. guanosine transport, no gene assigned.
- H+ [extracellular] -> H+ [cytoplasm]. H+ diffusion, no gene assigned.
- hypoxanthine [extracellular] <-> hypoxanthine [cytoplasm]. hypoxanthine transport, no gene assigned.
- indol-3-ylacetaldehyde [cytoplasm] <-> indol-3-ylacetaldehyde [extracellular]. indole-3-acetaldehyde transport, no gene assigned.
- inosine [extracellular] -> inosine [cytoplasm]. inosine transport, no gene assigned.
- isoamylol [cytoplasm] <-> isoamylol [extracellular]. isoamyl alcohol transport, no gene assigned.
- isobutanol [cytoplasm] <-> isobutanol [extracellular]. isobutyl alcohol transport, no gene assigned.
- L-arabinitol [extracellular] <-> L-arabinitol [cytoplasm]. L-arabinitol transport, no gene assigned.
- L-homoserine [extracellular] <-> L-homoserine [cytoplasm]. L-homoserine transport, no gene assigned.
- (S)-malate [extracellular] <-> (S)-malate [cytoplasm]. L-malate transport, no gene assigned.
- (S)-malate [extracellular] + 2-oxoglutarate [cytoplasm] <-> (S)-malate [cytoplasm] + 2-oxoglutarate [extracellular]. alpha-ketoglutarate/malate transporter, no gene assigned.
- 2-oxoglutarate [extracellular] <-> 2-oxoglutarate [cytoplasm]. 2-oxoglutarate transport, no gene assigned.
- L-sorbose [extracellular] <-> L-sorbose [cytoplasm]. L-sorbose transport, encoded by HXT15 [YDL245C] or HXT7 [YDR342C] or HXT6 [YDR343C] or HXT3 [YDR345C] or HXT13 [YEL069C] or HXT10 [YFL011W] or HXT4 [YHR092C] or HXT5 [YHR096C] or HXT8 [YJL214W] or HXT9 [YJL219W] or HXT16 [YJR158W] or HXT17 [YNR072W] or HXT11 [YOL156W].
- NMN [extracellular] -> NMN [cytoplasm]. NMN transport, no gene assigned.
- oxygen [extracellular] <-> oxygen [cytoplasm]. O2 transport, no gene assigned.
- oxaloacetate [cytoplasm] <-> oxaloacetate [extracellular]. oxaloacetate transport, no gene assigned.
- adenosine 3',5'-bismonophosphate [extracellular] <-> adenosine 3',5'-bismonophosphate [cytoplasm]. PAP uniport, no gene assigned.
- phenylacetaldehyde [cytoplasm] <-> phenylacetaldehyde [extracellular]. phenylacetaldehyde transport, no gene assigned.
- succinate [extracellular] <-> succinate [cytoplasm]. succinate transport, no gene assigned.
- thymidine [extracellular] <-> thymidine [cytoplasm]. thymidine transport, no gene assigned.
- tryptophol [cytoplasm] <-> tryptophol [extracellular]. tryptophol transport, no gene assigned.
- 9H-xanthine [extracellular] <-> 9H-xanthine [cytoplasm]. xanthine transport, no gene assigned.
- xanthosine [extracellular] -> xanthosine [cytoplasm]. xanthosine transport, no gene assigned.
- 14-demethyllanosterol [extracellular] <-> 14-demethyllanosterol [cytoplasm]. 14-demethyllanosterol transport, no gene assigned.
- ergosta-5,7,22,24(28)-tetraen-3beta-ol [extracellular] <-> ergosta-5,7,22,24(28)-tetraen-3beta-ol [cytoplasm]. ergosta-5,7,22,24(28)-tetraen-3beta-ol transport, no gene assigned.
- octanoate [extracellular] <-> octanoate [cytoplasm]. octanoate (n-C8:0) transport, no gene assigned.
- decanoate [extracellular] <-> decanoate [cytoplasm]. decanoate (n-C10:0) transport, no gene assigned.
- ATP [cytoplasm] + H2O [cytoplasm] + sodium [cytoplasm] -> ADP [cytoplasm] + H+ [cytoplasm] + phosphate [cytoplasm] + sodium [extracellular]. Sodium transport ATPase 5 (EC 3.6.3.7), encoded by ENA5 [YDR038C] or ENA2 [YDR039C] or ENA1 [YDR040C]. added after new annotation (PR #142)
- choline [cytoplasm] <-> choline [extracellular]. Protein PNS1 (pH nine-sensitive protein 1), encoded by PNS1 [YOR161C]. added after new annotation (PR #142)
- glycerol 2-phosphate(2-) [extracellular] <-> glycerol 2-phosphate(2-) [cytoplasm]. glycerol 2-phosphate(2-) transport, no gene assigned. added after the Biolog update (PR #149); bigg:GLYC2Ptex;glycerol 2-phosphate(2-)_P Source | MetaNetX ID curated (PR #220)
- H+ [extracellular] + O-phospho-L-threonine [extracellular] <-> H+ [cytoplasm] + O-phospho-L-threonine [cytoplasm]. L-Threonine phosphate transport in via proton symport, no gene assigned. added after the Biolog update (PR #149); seed:rxn11407;O-phospho-L-threonine_P Source
- H+ [extracellular] + guanosine 2'-monophosphate [extracellular] <-> H+ [cytoplasm] + guanosine 2'-monophosphate [cytoplasm]. Guanosine transport via proton symport, no gene assigned. added after the Biolog update (PR #149); guanosine 2'-monophosphate_P Source
- H+ [extracellular] + 3'-GMP [extracellular] <-> H+ [cytoplasm] + 3'-GMP [cytoplasm]. Guanosine transport via proton symport(for 3'-GMP), no gene assigned. added after the Biolog update (PR #149); 3'-GMP_P Source
- H+ [extracellular] + 2-phosphoglycolate [extracellular] <-> H+ [cytoplasm] + 2-phosphoglycolate [cytoplasm]. 2-Phosphoglycolate transport in/out via proton symport, no gene assigned. added after the Biolog update (PR #149); seed:rxn05473;2-phosphoglycolate_P Source
- cysteamine S-phosphate [extracellular] <-> cysteamine S-phosphate [cytoplasm]. cysteamine S-phosphate transport via proton symport, no gene assigned. added after the Biolog update (PR #149); cysteamine S-phosphate_P Source
- H+ [extracellular] + 2-aminobutanoate [extracellular] <-> H+ [cytoplasm] + 2-aminobutanoate [cytoplasm]. 2-aminobutyrate transport, no gene assigned. added after the Biolog update (PR #149); 2-aminobutanoate_N Source
- H+ [extracellular] + uridine 2'-phosphate [extracellular] <-> H+ [cytoplasm] + uridine 2'-phosphate [cytoplasm]. Uridine 2'-phosphate transport in via proton symport, no gene assigned. added after the Biolog update (PR #149); seed:rxn11403;uridine 2'-phosphate_P Source
- H+ [extracellular] + 3'-UMP [extracellular] <-> H+ [cytoplasm] + 3'-UMP [cytoplasm]. 3'-UMP transport in via proton symport, no gene assigned. added after the Biolog update (PR #149); seed:rxn05480;3'-UMP_P Source
- H+ [extracellular] + N-phosphocreatine [extracellular] <-> H+ [cytoplasm] + N-phosphocreatine [cytoplasm]. N-phosphocreatine transport, no gene assigned. added after the Biolog update (PR #149); N-phosphocreatine_P Source
- H+ [extracellular] + creatinine [extracellular] <-> H+ [cytoplasm] + creatinine [cytoplasm]. creatinine transport, no gene assigned. added after the Biolog update (PR #149); N-phosphocreatine_P Source
- H+ [extracellular] + N(omega)-phospho-L-arginine [extracellular] <-> H+ [cytoplasm] + N(omega)-phospho-L-arginine [cytoplasm]. L-arginine phosphate transport in/out via proton symport, no gene assigned. added after the Biolog update (PR #149); seed:rxn05502;N(omega)-phospho-L-arginine_P Source
- H+ [extracellular] + triphosphate [extracellular] <-> H+ [cytoplasm] + triphosphate [cytoplasm]. Tripolyphosphate transport in via proton symport, no gene assigned. added after the Biolog update (PR #149); seed:rxn05717;triphosphate_P Source
- H+ [extracellular] + cytidine 2'-phosphate [extracellular] <-> H+ [cytoplasm] + cytidine 2'-phosphate [cytoplasm]. Cytidine- 2'- Monophosphate transport in via proton symport, no gene assigned. added after the Biolog update (PR #149); seed:rxn05724;cytidine 2'-phosphate_P Source
- H+ [extracellular] + 2',3'-cyclic UMP [extracellular] <-> H+ [cytoplasm] + 2',3'-cyclic UMP [cytoplasm]. 2',3'-Cyclic UMP transport in via proton symport, no gene assigned. added after the Biolog update (PR #149); seed:rxn11402;2',3'-cyclic UMP_P Source
- H+ [extracellular] + 3-sulfino-L-alanine [extracellular] <-> H+ [cytoplasm] + 3-sulfino-L-alanine [cytoplasm]. 3-Sulfino-L-alanine transport via proton antiport, no gene assigned. added after the Biolog update (PR #149); seed:rxn12567;3-sulfino-L-alanine_S Source
- 3'-AMP [extracellular] <-> 3'-AMP [cytoplasm]. 3AMP transport via diffusion (extracellular to periplasm), no gene assigned. added after the Biolog update (PR #149); seed:rxn07973;3'-AMP_P Source
- H+ [extracellular] + 6-O-alpha-D-glucopyranosyl-D-fructofuranose [extracellular] <-> H+ [cytoplasm] + 6-O-alpha-D-glucopyranosyl-D-fructofuranose [cytoplasm]. Palatinose transport in via proton symport, no gene assigned. added after the Biolog update (PR #149); seed:rxn05629;6-O-alpha-D-glucopyranosyl-D-fructofuranose_C Source
- H+ [extracellular] + N-acetyl-L-cysteine [extracellular] <-> H+ [cytoplasm] + N-acetyl-L-cysteine [cytoplasm]. Acetylcysteine transport via proton symport, no gene assigned. added after the Biolog update (PR #149); seed:rxn12528;N-acetyl-L-cysteine_S Source
- tetrathionate [extracellular] <-> tetrathionate [cytoplasm]. etrathionate transport via diffusion, no gene assigned. added after the Biolog update (PR #149); bigg:TETtex;tetrathionate_S Source
- H+ [extracellular] + 5-dehydro-D-gluconate [extracellular] <-> H+ [cytoplasm] + 5-dehydro-D-gluconate [cytoplasm]. 5-Dehydro-D-gluconate transport via proton symport, no gene assigned. added after the Biolog update (PR #149); rhea:28819;5-dehydro-D-gluconate_C Source
- H+ [extracellular] + 2',3'-cyclic CMP [extracellular] <-> H+ [cytoplasm] + 2',3'-cyclic CMP [cytoplasm]. 2',3'-Cyclic CMP transport in via proton symport, no gene assigned. added after the Biolog update (PR #149); seed:rxn11401;2',3'-cyclic CMP_P Source
- methanol [cytoplasm] -> methanol [extracellular]. Methanol diffusion, no gene assigned. added after the Biolog update (PR #149); rhea:34871;methyl alpha-D-glucopyranoside_C Source
- H+ [extracellular] + methyl alpha-D-glucopyranoside [extracellular] <-> H+ [cytoplasm] + methyl alpha-D-glucopyranoside [cytoplasm]. alpha-Methyl-D-glucoside transport via proton symport, no gene assigned. added after the Biolog update (PR #149); seed:rxn12524;methyl alpha-D-glucopyranoside_C Source | MetaNetX ID curated (PR #220)
- D-tagatose [extracellular] <-> D-tagatose [cytoplasm]. D-tagatose uptake via diffusion, encoded by HXT15 [YDL245C] or HXT7 [YDR342C] or HXT6 [YDR343C] or HXT3 [YDR345C] or HXT13 [YEL069C] or HXT10 [YFL011W] or HXT4 [YHR092C] or HXT1 [YHR094C] or HXT5 [YHR096C] or HXT8 [YJL214W] or HXT9 [YJL219W] or HXT16 [YJR158W] or HXT2 [YMR011W] or HXT17 [YNR072W] or HXT11 [YOL156W]. added after the Biolog update (PR #149); D-tagatose_C Source
- glycerol 1-phosphate [extracellular] <-> glycerol 1-phosphate [cytoplasm]. glycerol 1-phosphate transport, no gene assigned. added after the Biolog update (PR #149); glycerol 1-phosphate_P Source
- H+ [extracellular] + O-phosphonatooxy-D-serine(2-) [extracellular] <-> H+ [cytoplasm] + O-phosphonatooxy-D-serine(2-) [cytoplasm]. D-O-Phosphoserine transport in/out via proton symport, no gene assigned. added after the Biolog update (PR #149); seed:rxn05639;O-phosphonatooxy-D-serine(2-)_P Source
- H+ [extracellular] + L-cysteate [extracellular] <-> H+ [cytoplasm] + L-cysteate [cytoplasm]. L-Cysteate transport via proton symport, no gene assigned. added after the Biolog update (PR #149); seed:rxn12602;L-cysteate_S Source
- H+ [extracellular] + 2-hydroxyethane-1-sulfonate [extracellular] <-> H+ [cytoplasm] + 2-hydroxyethane-1-sulfonate [cytoplasm]. 2-Hydroxyethanesulfonate transport via proton symport, no gene assigned. added after the Biolog update (PR #149); seed:rxn12535;2-hydroxyethane-1-sulfonate_S Source
- H+ [extracellular] + 3-oxalomalate(3-) [extracellular] <-> H+ [cytoplasm] + 3-oxalomalate(3-) [cytoplasm]. 3-Oxalomalate transport via proton symport, no gene assigned. added after the Biolog update (PR #149); seed:rxn12545;3-oxalomalate(3-)_C Source
- H+ [extracellular] + N(alpha)-acetyl-L-methionine [extracellular] <-> H+ [cytoplasm] + N(alpha)-acetyl-L-methionine [cytoplasm]. N-Acetylmethionine transport via proton symport, no gene assigned. added after the Biolog update (PR #149); seed:rxn12570;N(alpha)-acetyl-L-methionine_S Source
- H+ [extracellular] + O(4)-phospho-L-tyrosine [extracellular] <-> H+ [cytoplasm] + O(4)-phospho-L-tyrosine [cytoplasm]. Phosphotyrosine transport via proton symport, no gene assigned. added after the Biolog update (PR #149); seed:rxn12580;O(4)-phospho-L-tyrosine_P Source
- thymidine 3'-monophosphate [extracellular] <-> thymidine 3'-monophosphate [cytoplasm]. thymidine 3-monophosphate transport, no gene assigned. added after the Biolog update (PR #149); thymidine 3'-monophosphate_P Source
- thymidine 5'-monophosphate [extracellular] <-> thymidine 5'-monophosphate [cytoplasm]. thymidine 5-monophosphate transport, no gene assigned. added after the Biolog update (PR #149); thymidine 5'-monophosphate_P Source
- 2',3'-cyclic GMP [extracellular] <-> 2',3'-cyclic GMP [cytoplasm]. 23cGMP transport via diffusion (extracellular to periplasm), no gene assigned. added after the Biolog update (PR #149); seed:rxn07927;2',3'-cyclic GMP_P Source
- H+ [extracellular] + 2-phospho-D-glyceric acid [extracellular] <-> 2-phospho-D-glyceric acid [cytoplasm] + H+ [cytoplasm]. D-Glycerate 2-phosphate transport in/out via proton symport, no gene assigned. added after the Biolog update (PR #149); seed:rxn05474;2-phospho-D-glyceric acid_P Source
- H+ [extracellular] + 3-phosphonato-D-glycerate(3-) [extracellular] <-> 3-phosphonato-D-glycerate(3-) [cytoplasm] + H+ [cytoplasm]. 3-Phospho-D-glycerate transport in/out via proton symport, no gene assigned. added after the Biolog update (PR #149); seed:rxn05479;3-phosphonato-D-glycerate(3-)_P Source
- D-glucose 1-phosphate [extracellular] <-> D-glucose 1-phosphate [cytoplasm]. D-glucose 1-phosphate transport via diffusion, no gene assigned. added after the Biolog update (PR #149); seed:rxn08545;D-glucose 1-phosphate_P Source
- carbamoyl phosphate [extracellular] <-> carbamoyl phosphate [cytoplasm]. carbamoyl phosphate nuclear transport via diffusion, no gene assigned. added after the Biolog update (PR #149); seed:rxn09823;carbamoyl phosphate_P Source
- H+ [extracellular] + 3-phospho-serine [extracellular] <-> 3-phospho-serine [cytoplasm] + H+ [cytoplasm]. O-Phospho-L-serine transport in via proton symport, no gene assigned. added after the Biolog update (PR #149); seed:rxn05640;3-phospho-serine_P Source
- H+ [extracellular] + GMP [extracellular] <-> GMP [cytoplasm] + H+ [cytoplasm]. GMP transport via proton symport, no gene assigned. added after the Biolog update (PR #149); seed:rxn05471;GMP_P Source
- myo-inositol hexakisphosphate [extracellular] <-> myo-inositol hexakisphosphate [cytoplasm]. myo-inositol phosphate transport via diffusion (extracellular to periplasm), no gene assigned. added after the Biolog update (PR #149); seed:rxn08925;myo-inositol hexakisphosphate_P Source
- D-glucose 6-phosphate [extracellular] <-> D-glucose 6-phosphate [cytoplasm]. D-glucose 6-phosphate transport, no gene assigned. added after the Biolog update (PR #149); bigg:G6Ptex;D-glucose 6-phosphate_P Source | MetaNetX ID curated (PR #220)
- UMP [extracellular] <-> UMP [cytoplasm]. UMP transport, no gene assigned. added after the Biolog update (PR #149); rhea:27926;UMP_P Source
- H+ [extracellular] + phosphoenolpyruvate [extracellular] <-> H+ [cytoplasm] + phosphoenolpyruvate [cytoplasm]. Phosphoenolpyruvate transport in via proton symport, no gene assigned. added after the Biolog update (PR #149); seed:rxn05630;phosphoenolpyruvate_P Source
- D-mannose 6-phosphate [extracellular] <-> D-mannose 6-phosphate [cytoplasm]. Mannose 6-phosphate transport via diffusion (extracellular to periplasm), no gene assigned. added after the Biolog update (PR #149); seed:rxn08880;D-mannose 6-phosphate_P Source
- H+ [extracellular] + 6-phospho-D-gluconate [extracellular] <-> 6-phospho-D-gluconate [cytoplasm] + H+ [cytoplasm]. 6-Phospho-D-gluconate transport in/out via proton symport, no gene assigned. added after the Biolog update (PR #149); seed:rxn05482;6-phospho-D-gluconate_P Source
- H+ [extracellular] + D-mannose 1-phosphate [extracellular] <-> D-mannose 1-phosphate [cytoplasm] + H+ [cytoplasm]. MAN1P transport in/out via proton symport, no gene assigned. added after the Biolog update (PR #149); seed:rxn05609;D-mannose 1-phosphate_P Source
- 2 H+ [extracellular] + diphosphate [extracellular] <-> diphosphate [cytoplasm] + 2 H+ [cytoplasm]. Pyrophosphate transport in via proton symport, no gene assigned. added after the Biolog update (PR #149); seed:rxn11395;diphosphate_P Source
- choline phosphate [extracellular] <-> choline phosphate [cytoplasm]. Choline phosphate intracellular transport, no gene assigned. added after the Biolog update (PR #149); choline phosphate_P Source
- thiosulfate [extracellular] <-> thiosulfate [cytoplasm]. thiosulfate transport, no gene assigned. added after the Biolog update (PR #149); rhea:32807;thiosulfate_S Source
- H+ [extracellular] + AMP [extracellular] <-> AMP [cytoplasm] + H+ [cytoplasm]. AMP transport in/out via proton symport, no gene assigned. added after the Biolog update (PR #149); seed:rxn05497;AMP_P Source
- 2',3'-cyclic AMP [extracellular] <-> 2',3'-cyclic AMP [cytoplasm]. 23cAMP transport via diffusion (extracellular to periplasm), no gene assigned. added after the Biolog update (PR #149); seed:rxn07925;2',3'-cyclic AMP_P Source
- H+ [extracellular] + adenosine 2'-phosphate [extracellular] <-> adenosine 2'-phosphate [cytoplasm] + H+ [cytoplasm]. Adenosine- 2'-Monophosphate transport in via proton symport, no gene assigned. added after the Biolog update (PR #149); seed:rxn05721;CMP_P Source
- H+ [extracellular] + CMP [extracellular] <-> CMP [cytoplasm] + H+ [cytoplasm]. CMP transport in/out via proton symport, no gene assigned. added after the Biolog update (PR #149); seed:rxn05525;CMP_P Source
- D-Glucosamine [extracellular] <-> D-Glucosamine [cytoplasm]. D-glucosamine transport via diffusion (extracellular to periplasm), no gene assigned. added after the Biolog update (PR #149); seed:rxn08593;D-Glucosamine_C Source
- H+ [extracellular] + L-citrulline [extracellular] <-> H+ [cytoplasm] + L-citrulline [cytoplasm]. L-Citrulline transport in via proton symport, encoded by GAP1 [YKR039W]. added after the Biolog update (PR #149); seed:rxn05674;L-citrulline_N Source
- glycerone [extracellular] <-> glycerone [cytoplasm]. Dihydroxyacetone transport via facilitated diffusion, no gene assigned. added after the Biolog update (PR #149); seed:rxn05532;glycerone_C Source
- N-acetyl-L-glutamate [extracellular] <-> N-acetyl-L-glutamate [cytoplasm]. N-acetyl-L-glutamate transport, no gene assigned. added after the Biolog update (PR #149); N-acetyl-L-glutamate_N Source
- H+ [extracellular] + lipoamide [extracellular] <-> H+ [cytoplasm] + lipoamide [cytoplasm]. Lipoamide transport via proton symport, no gene assigned. added after the Biolog update (PR #149); seed:rxn12577;lipoamide_S Source
- L-Methionine S-oxide [extracellular] <-> L-Methionine S-oxide [cytoplasm]. L-methionine S-oxide transport via diffusion (extracellular), no gene assigned. added after the Biolog update (PR #149); seed:rxn08915;L-Methionine S-oxide_S Source
- H+ [extracellular] + cysteamine [extracellular] <-> H+ [cytoplasm] + cysteamine [cytoplasm]. Cysteamine transport via proton antiport, no gene assigned. added after the Biolog update (PR #149); seed:rxn12622;cysteamine S-phosphate_P Source
- H+ [extracellular] + Ca(2+) [extracellular] <-> H+ [cytoplasm] + Ca(2+) [cytoplasm]. Ca(2+) transport, encoded by SMF1 [YOL122C]. added for BiomassUpdate (PR #174)
- chloride [extracellular] <-> chloride [cytoplasm]. chloride transport, encoded by BOR1 [YNL275W]. added for BiomassUpdate (PR #174)
- H+ [extracellular] + Cu2(+) [extracellular] <-> H+ [cytoplasm] + Cu2(+) [cytoplasm]. Cu2(+) transport, encoded by SMF1 [YOL122C]. added for BiomassUpdate (PR #174)
- H+ [extracellular] + Mn(2+) [extracellular] <-> H+ [cytoplasm] + Mn(2+) [cytoplasm]. Mn(2+) transport, encoded by ALR1 [YOL130W]. added for BiomassUpdate (PR #174)
- H+ [extracellular] + Zn(2+) [extracellular] <-> H+ [cytoplasm] + Zn(2+) [cytoplasm]. Zn(2+) transport, encoded by ZRT1 [YGL255W] or ZRT2 [YLR130C]. added for BiomassUpdate (PR #174)
- H+ [extracellular] + Mg(2+) [extracellular] <-> H+ [cytoplasm] + Mg(2+) [cytoplasm]. Mg(2+) transport, encoded by HIP1 [YGR191W] or ALR1 [YOL130W]. added for BiomassUpdate (PR #174)
- ethyl hexanoate [cytoplasm] <-> ethyl hexanoate [extracellular]. ethyl hexanoate transport, no gene assigned. added for FA ester pathways (PR #190)
- ethyl octanoate [cytoplasm] <-> ethyl octanoate [extracellular]. ethyl octanoate transport, no gene assigned. added for FA ester pathways (PR #190)
- ethyl butanoate [cytoplasm] <-> ethyl butanoate [extracellular]. ethyl butanoate transport, no gene assigned. added for FA ester pathways (PR #190)
- hexyl acetate [cytoplasm] -> hexyl acetate [extracellular]. hexyl acetate transport, no gene assigned. added for FA ester pathways (PR #190)
- ethyl decanoate [cytoplasm] -> ethyl decanoate [extracellular]. ethyl decanoate transport, no gene assigned. added for FA ester pathways (PR #190)
- propanal [cytoplasm] <-> propanal [extracellular]. propanal transport, cytosol, no gene assigned. added for FA ester pathways (PR #190)
- propanol [cytoplasm] <-> propanol [extracellular]. 1-propyl alcohol transport, cytosol, no gene assigned. added for FA ester pathways (PR #190)
- methional [cytoplasm] <-> methional [extracellular]. methional transport, cytosol, no gene assigned. added for FA ester pathways (PR #190)
- methionol [cytoplasm] <-> methionol [extracellular]. methionol transport, cytosol, no gene assigned. added for FA ester pathways (PR #190)
- (4-hydroxyphenyl)acetaldehyde [cytoplasm] <-> (4-hydroxyphenyl)acetaldehyde [extracellular]. (4-hydroxyphenyl)acetaldehyde transport, cytosol, no gene assigned. added for FA ester pathways (PR #190)
- tyrosol [cytoplasm] <-> tyrosol [extracellular]. tyrosol transport, cytosol, no gene assigned. added for FA ester pathways (PR #190)
- tyrosyl acetate [cytoplasm] -> tyrosyl acetate [extracellular]. tyrosyl acetate transport, no gene assigned. added for FA ester pathways (PR #190)
- methionyl acetate [cytoplasm] -> methionyl acetate [extracellular]. methionyl acetate transport, no gene assigned. added for FA ester pathways (PR #190)
- propyl acetate [cytoplasm] -> propyl acetate [extracellular]. propyl acetate transport, no gene assigned. added for FA ester pathways (PR #190)
- ethyl (2S)-lactate [cytoplasm] <-> ethyl (2S)-lactate [extracellular]. ethyl-(2S)-lactate transport, no gene assigned. Volatile esters and polyphosphate curation (PR #337)
- ethyl (2R)-lactate [cytoplasm] <-> ethyl (2R)-lactate [extracellular]. ethyl-(2R)-lactate transport, no gene assigned. Volatile esters and polyphosphate curation (PR #337)
- diethyl succinate [cytoplasm] <-> diethyl succinate [extracellular]. diethyl-succinate transport, no gene assigned. Volatile esters and polyphosphate curation (PR #337)
- monoethyl succinate [cytoplasm] <-> monoethyl succinate [extracellular]. monoethyl-succinate transport, no gene assigned. Volatile esters and polyphosphate curation (PR #337)
- ethyl benzoate [cytoplasm] <-> ethyl benzoate [extracellular]. ethyl-benzoate transport, no gene assigned. Volatile esters and polyphosphate curation (PR #337)
- ethyl pyruvate [cytoplasm] <-> ethyl pyruvate [extracellular]. ethyl-pyruvate transport, no gene assigned. Volatile esters and polyphosphate curation (PR #337)
- benzyl acetate [cytoplasm] <-> benzyl acetate [extracellular]. benzyl-acetate transport, no gene assigned. Volatile esters and polyphosphate curation (PR #337)
- ethyl isobutyrate [cytoplasm] <-> ethyl isobutyrate [extracellular]. ethyl-isobutyrate transport, no gene assigned. Volatile esters and polyphosphate curation (PR #337)
- ethyl 2-methylbutyrate [cytoplasm] <-> ethyl 2-methylbutyrate [extracellular]. ethyl-2-methylbutyrate transport, no gene assigned. Volatile esters and polyphosphate curation (PR #337)